One subsystem of KBase model GCF_000832605.1, a genome-scale metabolic model of Bacillus mycoides: 3 reactions and 4 genes.
The model file names no subsystems; reactions are grouped by the subsystem or pathway that their identifiers have in BiGG, VMH, KEGG or MetaCyc, so a group may be only a fragment of its pathway.

1. ATP:D-fructose-6-phosphate 1-phosphotransferase, EC 2.7.1.11
   ATP + D-fructose-6-phosphate <-> ADP + H+ + D-fructose-1,6-bisphosphate  (cytosol)
   Genes: BG05_RS09020

2. D-Fructose-1,6-bisphosphate 1-phosphohydrolase, EC 3.1.3.11
   H2O + D-fructose-1,6-bisphosphate -> Phosphate + D-fructose-6-phosphate  (cytosol)
   Genes: BG05_RS07110 and BG05_RS05190

3. D-fructose-1,6-bisphosphate D-glyceraldehyde-3-phosphate-lyase (glycerone-phosphate-forming), EC 4.1.2.13
   D-fructose-1,6-bisphosphate <-> Glycerone-phosphate + Glyceraldehyde3-phosphate  (cytosol)
   Genes: BG05_RS05180

Genes: BG05_RS09020, BG05_RS07110, BG05_RS05190, BG05_RS05180

Subsystem: Methane metabolism